# Cardiolipin Biosynthesis CL(13:0/a-13:0/i-13:0/i-13:0) (PW272471)

Organism: Mus musculus
Category: Metabolic
Propagated by homology from PW197981

## Summary
Cardiolipin (CL) is an important component of the inner mitochondrial membrane where it constitutes about 20% of the total lipid composition. It is essential for the optimal function of numerous enzymes that are involved in mitochondrial energy metabolism (Wikipedia). Cardiolipin biosynthesis occurs mainly in the mitochondria, but there also exists an alternative synthesis route for CDP-diacylglycerol that takes place in the endoplasmic reticulum. This second route may supplement this pathway. All membrane-localized enzymes are coloured dark green in the image. First, dihydroxyacetone phosphate (or glycerone phosphate) from glycolysis is used by the cytosolic enzyme glycerol-3-phosphate dehydrogenase [NAD(+)] to synthesize sn-glycerol 3-phosphate. Second, the mitochondrial outer membrane enzyme glycerol-3-phosphate acyltransferase esterifies an acyl-group to the sn-1 position of sn-glycerol 3-phosphate to form 1-acyl-sn-glycerol 3-phosphate (lysophosphatidic acid or LPA). Third, the enzyme 1-acyl-sn-glycerol-3-phosphate acyltransferase converts LPA into phosphatidic acid (PA or 1,2-diacyl-sn-glycerol 3-phosphate) by esterifying an acyl-group to the sn-2 position of the glycerol backbone. PA is then transferred to the inner mitochondrial membrane to continue cardiolipin synthesis. Fourth, magnesium-dependent phosphatidate cytidylyltransferase catalyzes the conversion of PA into CDP-diacylglycerol. Fifth, CDP-diacylglycerol--glycerol-3-phosphate 3-phosphatidyltransferase synthesizes phosphatidylglycerophosphate (PGP). Sixth, phosphatidylglycerophosphatase and protein-tyrosine phosphatase dephosphorylates PGP to form phosphatidylglycerol (PG). Last, cardiolipin synthase catalyzes the synthesis of cardiolipin by transferring a phosphatidyl group from a second CDP-diacylglycerol to PG. It requires a divalent metal cation cofactor.

## Reactions among these elements
1. Dihydroxyacetone phosphate + NADH => Glycerol 3-phosphate + NAD; catalyst: Glycerol-3-phosphate dehydrogenase [NAD(+)], cytoplasmic (Gpd1)

## Proteins
Glycerol-3-phosphate dehydrogenase [NAD(+)], cytoplasmic (Gpd1, P13707); Glycerol-3-phosphate dehydrogenase [NAD(+)], cytoplasmic (Gpd1, Q5DTS5); 1-Acyl-sn-glycerol-3-phosphate acyltransferase epsilon (Agpat5, Q9D1E8); 1-acyl-sn-glycerol-3-phosphate acyltransferase epsilon (Agpat5, Q8CGN6); Phosphatidate cytidylyltransferase 2 (Cds2, Q99L43); Phosphatidate cytidylyltransferase 2 (Cds2, Q6NSU1); CDP-diacylglycerol--glycerol-3-phosphate 3-phosphatidyltransferase, mitochondrial (Pgs1, Q8BHF7); CDP-diacylglycerol--glycerol-3-phosphate 3-phosphatidyltransferase, mitochondrial (Pgs1, Q8R4R7); Phosphatidylglycerophosphatase and protein-tyrosine phosphatase 1 (Ptpmt1, Q66GT5); Phosphatidylglycerophosphatase and protein-tyrosine phosphatase 1 (Ptpmt1, Q9D622); Glycerol-3-phosphate acyltransferase; Cardiolipin synthase

## Genes in the diagram
Gpam, Crls1

## Metabolites
Anteisotridecanoyl-CoA; CDP-DG(i-13:0/i-13:0); Coenzyme A; Cytidine monophosphate; Cytidine triphosphate; Dihydroxyacetone phosphate; Glycerol 3-phosphate; Hydrogen Ion; NAD; NADH; PG(16:0/16:0); Phosphate; Pyrophosphate; Tridecanoyl-CoA; Water